Glycerophospholipid metabolism in Lacticaseibacillus rhamnosus
Subsystem of Lactobacillus rhamnosus strain Lrh23 (Tjmoutinho/Lactobacillus), a genome-scale metabolic model of Lacticaseibacillus rhamnosus. It holds 10 reactions and 9 genes.
The model file names no subsystems; reactions are grouped by the subsystem or pathway that their identifiers have in BiGG, VMH, KEGG or MetaCyc, so a group may be only a fragment of its pathway.

1. sn-Glycero-3-phosphocholine glycerophosphohydrolase, EC 3.1.4.2, 3.1.4.46
   H2O + Glycerophosphocholine => H+ + Glycerol-3-phosphate + Choline  (cytosol)
   Genes: 47715_._143_._peg_._1147 or 47715_._143_._peg_._116 or 47715_._143_._peg_._1706

2. sn-Glycerol-3-phosphate:NADP+ 2-oxidoreductase, EC 1.1.1.94
   NADP + Glycerol-3-phosphate <=> NADPH + H+ + Glycerone-phosphate  (cytosol)
   Genes: 47715_._143_._peg_._334 or 47715_._143_._peg_._334

3. sn-Glycerol-3-phosphate:NAD+ 2-oxidoreductase, EC 1.1.1.8, 1.1.1.94
   NAD + Glycerol-3-phosphate <=> NADH + H+ + Glycerone-phosphate  (cytosol)
   Genes: 47715_._143_._peg_._334 or 47715_._143_._peg_._334

4. Acyl-CoA:glycerone-phosphate O-acyltransferase, EC 2.3.1.42
   Glycerone-phosphate + Acyl-CoA <=> CoA + Acylglycerone phosphate  (cytosol)
   Genes: 47715_._143_._peg_._443

5. sn-Glycerol-3-phosphate:(acceptor) 2-oxidoreductase, EC 1.1.5.3, 1.1.99.5
   FAD + H+ + Glycerol-3-phosphate <=> Glycerone-phosphate + FADH2  (cytosol)
   Genes: 47715_._143_._peg_._514

6. sn-Glycero-3-phosphoethanolamine glycerophosphohydrolase, EC 3.1.4.2, 3.1.4.46
   H2O + Glycerophosphoethanolamine <=> H+ + Glycerol-3-phosphate + Aminoethanol  (cytosol)
   Genes: 47715_._143_._peg_._1147 or 47715_._143_._peg_._116 or 47715_._143_._peg_._1706

7. CTP:sn-glycerol-3-phosphate cytidylyltransferase, EC 2.7.7.39
   CTP + Glycerol-3-phosphate => PPi + CDPglycerol  (cytosol)

8. ethanolamine ammonia-lyase (acetaldehyde-forming), EC 4.3.1.7
   Aminoethanol <=> NH3 + Acetaldehyde  (cytosol)
   Genes: 47715_._143_._peg_._1030

9. ATP:choline phosphotransferase, EC 2.7.1.32
   ATP + Choline <=> ADP + H+ + Phosphocholine  (cytosol)
   Genes: 47715_._143_._peg_._1386

10. CTP:ethanolamine-phosphate cytidylyltransferase, EC 2.7.7.14
   CTP + Phosphoethanolamine <=> PPi + CDPethanolamine  (cytosol)
   Genes: 47715_._143_._peg_._1301

Genes: 47715_._143_._peg_._1030, 47715_._143_._peg_._334, 47715_._143_._peg_._1147, 47715_._143_._peg_._116, 47715_._143_._peg_._1706, 47715_._143_._peg_._1301, 47715_._143_._peg_._1386, 47715_._143_._peg_._443, 47715_._143_._peg_._514